One subsystem of 2702.509 (emmamglass/bacterialvaginosis_interactions), a genome-scale metabolic model of Gardnerella vaginalis: 9 reactions and 13 genes.
The model file names no subsystems; reactions are grouped by the subsystem or pathway that their identifiers have in BiGG, VMH, KEGG or MetaCyc, so a group may be only a fragment of its pathway.
Identifiers like gvg:HMPREF0421_21227 are KEGG genes, often of other species, which seem to stand in for this genome's matching genes.

- Glucose-1-phosphate + Amylose <=> Starch + Phosphate in the cytosol. 1,4-alpha-D-Glucan:orthophosphate alpha-D-glucosyltransferase (EC 2.4.1.1), encoded by gvg:HMPREF0421_21227 or gva:HMPREF0424_0023 or gva:HMPREF0424_0610 or gva:HMPREF0424_1298 or gva:HMPREF0424_1299 or gva:HMPREF0424_0251.
- D-Glucoside + H2O <=> D-Glucose + ROH in the cytosol. D-Glucoside glucohydrolase (EC 3.2.1.21), encoded by now:GBF35_11770.
- CELB + H2O <=> 2 beta-D-Glucose in the cytosol. Cellobiose Glucohydrolase (EC 3.2.1.21), encoded by now:GBF35_11770.
- Brachiose + H2O <=> beta-D-Glucose + ALPHA-D-GLUCOSE in the cytosol. Isomaltose 6-alpha-D-glucanohydrolase (EC 3.2.1.10), encoded by gva:HMPREF0424_1332.
- H2O + Maltose <=> 2 ALPHA-D-GLUCOSE in the cytosol. maltose glucohydrolase (EC 3.2.1.20), encoded by riv:Riv7116_2068.
- H2O + Sucrose <=> FRUCTOSE + ALPHA-D-GLUCOSE in the cytosol. R06088 (EC 3.2.1.20, 3.2.1.26, 3.2.1.48), encoded by riv:Riv7116_2068.
- ATP + FRUCTOSE <=> ADP + H+ + 6-O-phosphonato-beta-D-fructofuranose in the cytosol. Hexokinase (EC 2.7.1.1, 2.7.1.4), encoded by gva:HMPREF0424_0462.
- beta-D-Glucose 1-phosphate <=> beta-D-Glucose 6-phosphate in the cytosol. beta-D-Glucose 1-phosphate 1,6-phosphomutase (EC 5.4.2.6), encoded by aarg:Aargi30884_05980 or mhz:Metho_1703.
- Maltose <=> TRHL in the cytosol. Maltose alpha-D-glucosylmutase (EC 5.4.99.16), encoded by gva:HMPREF0424_1294.

Genes: gvg:HMPREF0421_21227, gva:HMPREF0424_0023, gva:HMPREF0424_0610, gva:HMPREF0424_1298, gva:HMPREF0424_1299, gva:HMPREF0424_0251, now:GBF35_11770, gva:HMPREF0424_1332, aarg:Aargi30884_05980, mhz:Metho_1703, gva:HMPREF0424_1294, riv:Riv7116_2068, gva:HMPREF0424_0462

Subsystem: Starch and sucrose metabolism